Ubiquinone and other terpenoid-quinone biosynthesis in an organism or community that the file does not name
Subsystem of mit1002_rast_omegga.mdl (wosnat/alteromonas_curation_feb2025), a genome-scale metabolic model of an organism or community that the file does not name. It holds 8 reactions and 7 genes.
The model file names no subsystems; reactions are grouped by the subsystem or pathway that their identifiers have in BiGG, VMH, KEGG or MetaCyc, so a group may be only a fragment of its pathway.

1. L-Tyrosine:2-oxoglutarate aminotransferase, EC 2.6.1.9, 2.6.1.1, 2.6.1.57, 2.6.1.5
   2-Oxoglutarate + L-Tyrosine <-> L-Glutamate + p-hydroxyphenylpyruvate  (cytosol)
   Genes: 2183_gene or 2548_gene
   Rhea 15096; KEGG R00734; MetaNetX MNXR105000

2. chorismate pyruvate-lyase (4-hydroxybenzoate-forming), EC 4.1.3.40
   Chorismate -> Pyruvate + 4-Hydroxybenzoate  (cytosol)
   Genes: 64_gene
   Rhea 16508, 16506; KEGG R01302; MetaNetX MNXR96711

3. solanesyl-diphosphate:4-hydroxybenzoate nonaprenyltransferase, EC 2.5.1.39
   4-Hydroxybenzoate + Solanesyl diphosphate -> PPi + H+ + Nonaprenyl-4-hydroxybenzoate  (cytosol)
   Genes: 65_gene
   Rhea 17710, 17712; KEGG R07273; MetaNetX MNXR139517

4. all-trans-octaprenyl-diphosphate:4-hydroxybenzoate 3-octaprenyltransferase, EC 2.5.1.39, 2.5.1.-
   4-Hydroxybenzoate + Farnesylfarnesylgeraniol -> PPi + H+ + 3-Octaprenyl-4-hydroxybenzoate  (cytosol)
   Genes: 65_gene
   Rhea 27783, 27785; KEGG R05615; MetaNetX MNXR100566

5. 3-octaprenyl-4-hydroxybenzoate carboxy-lyase, EC 4.1.1.-
   H+ + 3-Octaprenyl-4-hydroxybenzoate -> CO2 + 2-Octaprenylphenol  (cytosol)
   Genes: 3497_gene or 3497_gene
   Rhea 27779, 27781; KEGG R04986; MetaNetX MNXR102201

6. 2-Octaprenyl-3-methyl-6-methoxy-1,4-benzoquinone ,NADPH2:oxygen oxidoreductase, EC 1.14.13.-
   NADPH + O2 + H+ + 2-Octaprenyl-3-methyl-6-methoxy-1,4-benzoquinone -> H2O + NADP + 2-Octaprenyl-3-methyl-5-hydroxy-6-methoxy-1,4-benzoquinone  (cytosol)
   Genes: 1428_gene
   KEGG R06146; MetaNetX MNXR110037

7. 3-demethylubiquinone-9 3-o-methyltransferase, EC 2.1.1.64
   S-Adenosyl-L-methionine + 2-Octaprenyl-3-methyl-5-hydroxy-6-methoxy-1,4-benzoquinone <-> S-Adenosyl-homocysteine + H+ + Ubiquinone-8  (cytosol)
   Genes: 2109_gene
   Rhea 28680; KEGG R05614; MetaNetX MNXR109714

8. S-adenosyl-L-methionine:3-(all-trans-octaprenyl)benzene-1,2-diol 2-O-methyltransferase, EC 2.1.1.222
   S-Adenosyl-L-methionine + 2-Octaprenyl-6-hydroxyphenol <-> S-Adenosyl-homocysteine + H+ + 2-Octaprenyl-6-methoxyphenol  (cytosol)
   Genes: 2109_gene or 2109_gene
   Rhea 27771, 27773; KEGG R04988; MetaNetX MNXR102170

Genes: 2109_gene, 65_gene, 2183_gene, 2548_gene, 64_gene, 1428_gene, 3497_gene